Cardiolipin Biosynthesis CL(i-13:0/i-18:0/a-13:0/i-17:0)[rac] (SMP0462865)

Organism: Homo sapiens
Category: Metabolite Pathway / Metabolic

Description
Cardiolipin (CL) is an important component of the inner mitochondrial membrane where it constitutes about 20% of the total lipid composition. It is essential for the optimal function of numerous enzymes that are involved in mitochondrial energy metabolism (Wikipedia). Cardiolipin biosynthesis occurs mainly in the mitochondria, but there also exists an alternative synthesis route for CDP-diacylglycerol that takes place in the endoplasmic reticulum. This second route may supplement this pathway. All membrane-localized enzymes are coloured dark green in the image. First, dihydroxyacetone phosphate (or glycerone phosphate) from glycolysis is used by the cytosolic enzyme glycerol-3-phosphate dehydrogenase [NAD(+)] to synthesize sn-glycerol 3-phosphate. Second, the mitochondrial outer membrane enzyme glycerol-3-phosphate acyltransferase esterifies an acyl-group to the sn-1 position of sn-glycerol 3-phosphate to form 1-acyl-sn-glycerol 3-phosphate (lysophosphatidic acid or LPA). Third, the enzyme 1-acyl-sn-glycerol-3-phosphate acyltransferase converts LPA into phosphatidic acid (PA or 1,2-diacyl-sn-glycerol 3-phosphate) by esterifying an acyl-group to the sn-2 position of the glycerol backbone. PA is then transferred to the inner mitochondrial membrane to continue cardiolipin synthesis. Fourth, magnesium-dependent phosphatidate cytidylyltransferase catalyzes the conversion of PA into CDP-diacylglycerol. Fifth, CDP-diacylglycerol--glycerol-3-phosphate 3-phosphatidyltransferase synthesizes phosphatidylglycerophosphate (PGP). Sixth, phosphatidylglycerophosphatase and protein-tyrosine phosphatase dephosphorylates PGP to form phosphatidylglycerol (PG). Last, cardiolipin synthase catalyzes the synthesis of cardiolipin by transferring a phosphatidyl group from a second CDP-diacylglycerol to PG. It requires a divalent metal cation cofactor.

References
PMID 16678169, PMID 21173190, PMID 22409430, PMID 18238778, PMID 24549054, PMID 7772607, PMID 14702039, PMID 17974005